One subsystem of Path2Models BMID000000142191, a genome-scale metabolic model of Neisseria gonorrhoeae TCDC-NG08107: 5 reactions and 4 genes.
The model assigns no subsystems; reactions are grouped by the KEGG pathway of their KEGG reaction, so a group may be only a fragment of its pathway. Arrows are two-way because the pipeline did not curate directions.

reaction | equation | compartment | EC | gene rule | PMID
5,10-Methylenetetrahydrofolate:glycine hydroxymethyltransferase | (6R)-5,10-methylenetetrahydrofolate + H2O + glycine ⇌ L-serine + (6S)-5,6,7,8-tetrahydrofolate | intracellular | 2.1.2.1 | NGTW08_0756 or NGTW08_1306 | -
(5-Glutamyl)-peptide:amino-acid 5-glutamyltransferase | H2O + gamma-Glutamyl-beta-cyanoalanine ⇌ H(+) + 3-cyano-L-alaninate + L-glutamate | intracellular | 2.3.2.2 | NGTW08_0758 | -
gamma-Glutamyl-beta-aminopropiononitrile amidohydrolase | H2O + gamma-glutamyl-beta-aminopropiononitrile ⇌ β-aminopropionitrile + L-glutamate | intracellular | 2.3.2.2 | NGTW08_0758 | -
L-Asparagine amidohydrolase | NH4(+) + L-aspartate(1-) ⇌ L-asparagine zwitterion + H2O | intracellular | 3.5.1.1, 3.5.1.38, 3.5.5.4 | NGTW08_1231 | -
L-aspartate:ammonia ligase (AMP-forming) | H(+) + diphosphate(3-) + AMP + L-asparagine zwitterion ⇌ NH4(+) + ATP + L-aspartate(1-) | intracellular | 6.3.1.1, 6.3.5.4 | NGTW08_1231 | -

Genes: NGTW08_1231, NGTW08_0756, NGTW08_1306, NGTW08_0758

Subsystem: Cyanoamino acid metabolism